Pentose phosphate pathway in Sulfurospirillum deleyianum DSM 6946
Subsystem of Sulfurospirillum_0 (cgj-tang/MAMBO_MCMC_run), a genome-scale metabolic model of Sulfurospirillum deleyianum DSM 6946. It holds 7 reactions and 8 genes.
The model file names no subsystems; reactions are grouped by the subsystem or pathway that their identifiers have in BiGG, VMH, KEGG or MetaCyc, so a group may be only a fragment of its pathway.

1. ATP R glycerate 2 phosphotransferase (rxn08647_c0), EC 2.7.1.-, 2.7.1.165, 2.7.1.31
   ATP + Glycerate <=> ADP + H+ + 2-Phospho-D-glycerate  (cytosol_0)
   Genes: fig|525898.7.peg.117

2. D ribose 5 phosphate aldose ketose isomerase (rxn00777_c0), EC 5.3.1.6
   ribose-5-phosphate <=> D-Ribulose5-phosphate  (cytosol_0)
   Genes: fig|525898.7.peg.855

3. D-Ribulose-5-phosphate 3-epimerase (rxn01116_c0), EC 5.1.3.1
   D-Ribulose5-phosphate <=> D-Xylulose5-phosphate  (cytosol_0)
   Genes: (fig|525898.7.peg.1628) or (fig|525898.7.peg.1793)

4. D Xylulose 5 phosphate D glyceraldehyde 3 phosphate lyase adding phosphate acetyl phosphate forming (rxn01187_c0), EC 4.1.2.22, 4.1.2.9
   Phosphate + D-Xylulose5-phosphate => H2O + Glyceraldehyde3-phosphate + Acetylphosphate  (cytosol_0)
   Genes: fig|525898.7.peg.1087

5. sedoheptulose 7 phosphate D glyceraldehyde 3 phosphate glyceronetransferase (rxn01333_c0), EC 2.2.1.2
   Glyceraldehyde3-phosphate + Sedoheptulose7-phosphate <=> D-fructose-6-phosphate + D-Erythrose4-phosphate  (cytosol_0)
   Genes: fig|525898.7.peg.212

6. Sedoheptulose 7 phosphate D glyceraldehyde 3 phosphate glycolaldehyde transferase (rxn01200_c0), EC 2.2.1.1
   Glyceraldehyde3-phosphate + Sedoheptulose7-phosphate <=> ribose-5-phosphate + D-Xylulose5-phosphate  (cytosol_0)
   Genes: fig|525898.7.peg.1955

7. ATP D ribose 5 phosphate diphosphotransferase (rxn00770_c0), EC 2.7.6.1
   ATP + ribose-5-phosphate <=> AMP + H+ + PRPP  (cytosol_0)
   Genes: fig|525898.7.peg.310

Genes: fig|525898.7.peg.855, fig|525898.7.peg.1628, fig|525898.7.peg.1793, fig|525898.7.peg.117, fig|525898.7.peg.212, fig|525898.7.peg.310, fig|525898.7.peg.1087, fig|525898.7.peg.1955